Vitamin B6 metabolism in Enterobacter cloacae subsp dissolvens SDM
Subsystem of AGORA2 Enterobacter cloacae subsp dissolvens SDM, a genome-scale metabolic model of Enterobacter cloacae subsp dissolvens SDM, version 2.01. It holds 14 reactions and 25 genes.

1. Erythrose 4-phosphate dehydrogenase (E4PD), EC 1.2.1.72
   D-Erythrose 4-phosphate + H2O + NAD+ <-> 4-Phospho-D-erythronate + 2 H+ + NADH  (cytosol)
   Genes: 1104326.3.2509.peg or 1104326.3.3751.peg or 1104326.3.3904.peg

2. Erythronate 4-phosphate (4per) dehydrogenase (PERD), EC 1.1.1.290
   4-Phospho-D-erythronate + NAD+ <-> H+ + NADH + 2-Oxo-3-hydroxy-4-phosphobutanoate  (cytosol)
   Genes: 1104326.3.1394_3.peg or 1104326.3.1892_4.peg or 1104326.3.4465_4.peg

3. O-Phospho-4-hydroxy-L-threonine:2-oxoglutarate aminotransferase (OHPBAT), EC 2.6.1.52
   L-glutamate + 2-Oxo-3-hydroxy-4-phosphobutanoate <-> 2-Oxoglutarate + O-Phospho-4-hydroxy-L-threonine  (cytosol)
   Genes: 1104326.3.3503.peg

4. 4-Hydroxy-L-threonine synthase (4HTHRS), EC 4.2.3.1
   H2O + O-Phospho-4-hydroxy-L-threonine -> 4-Hydroxy-L-threonine + phosphate  (cytosol)
   Genes: WP_014830593.1 or A3UG_RS03450

5. NAD-dependent threonine 4-phosphate dehydrogenase (PHTHRDH), EC 1.1.1.262
   NAD+ + O-Phospho-4-hydroxy-L-threonine <-> 2-Amino-3-oxo-4-phosphonooxybutyrate + H+ + NADH  (cytosol)
   Genes: 1104326.3.1569_6.peg or 1104326.3.676_6.peg

6. 4-hydroxythreonine-4-phosphate dehydrogenase (AMOPBHL), EC 1.1.1.262
   2-Amino-3-oxo-4-phosphonooxybutyrate + H+ -> 3-Amino-2-oxopropyl phosphate + CO2  (cytosol)
   Genes: A3UG_RS11375 or A3UG_RS03600 or WP_014831913.1

7. pyridoxine 5-phosphate synthase (PDX5PSYN), EC 2.6.99.2
   3-Amino-2-oxopropyl phosphate + 1-deoxy-D-xylulose 5-phosphate -> 2 H2O + H+ + Pyridoxine 5-phosphate + phosphate  (cytosol)
   Genes: 1104326.3.4042.peg

8. Pyridoxine 5-Phosphate Oxidase (PDX5PO), EC 1.4.3.5
   O2 + Pyridoxine 5-phosphate -> Hydrogen peroxide + Pyridoxal 5-phosphate  (cytosol)
   Genes: 1104326.3.930.peg

9. pyridoxine 5-phosphate oxidase (anaerboic (PDX5PO2), EC 1.4.3.5
   NAD+ + Pyridoxine 5-phosphate -> H+ + NADH + Pyridoxal 5-phosphate  (cytosol)

10. 4-(phosphonooxy)threonine:NAD oxidoreductase (POTOR)
   NAD+ + O-Phospho-4-hydroxy-L-threonine <-> 3-Amino-2-oxopropyl phosphate + CO2 + NADH  (cytosol)
   Genes: A3UG_RS03600 or WP_014831913.1 or A3UG_RS11375

11. Pyridoxamine Kinase (PYDAMK), EC 2.7.1.35
   ATP + Pyridoxamine -> ADP + H+ + Pyridoxamine 5-phosphate  (cytosol)
   Genes: (WP_014831637.1 or A3UG_RS09875 or A3UG_RS16715) or (WP_013095510.1 or A3UG_RS03445)

12. Pyridoxamine 5-Phosphate Oxidase (PYAM5POr), EC 1.4.3.5
   H2O + O2 + Pyridoxamine 5-phosphate -> Hydrogen peroxide + Ammonium + Pyridoxal 5-phosphate  (cytosol)
   Genes: pdxH [WP_013096909.1] or A3UG_RS09865

13. Pyridoxal Kinase (PYDXK), EC 2.7.1.35
   ATP + Pyridoxal -> ADP + H+ + Pyridoxal 5-phosphate  (cytosol)
   Genes: 1104326.3.4385_11.peg or 1104326.3.932_11.peg

14. Pyridoxine Kinase (PYDXNK), EC 2.7.1.35
   ATP + Pyridoxine -> ADP + H+ + Pyridoxine 5-phosphate  (cytosol)
   Genes: (A3UG_RS09875 or A3UG_RS16715 or WP_014831637.1) or (A3UG_RS03445 or WP_013095510.1)

Genes: WP_014830593.1, A3UG_RS03450, A3UG_RS11375, A3UG_RS03600, WP_014831913.1, 1104326.3.2509.peg, 1104326.3.3751.peg, 1104326.3.3904.peg, 1104326.3.3503.peg, 1104326.3.930.peg, 1104326.3.4042.peg, 1104326.3.1394_3.peg, 1104326.3.1892_4.peg, 1104326.3.4465_4.peg, 1104326.3.1569_6.peg, 1104326.3.676_6.peg, pdxH, A3UG_RS09865, WP_014831637.1, A3UG_RS09875, A3UG_RS16715, WP_013095510.1, A3UG_RS03445, 1104326.3.4385_11.peg, 1104326.3.932_11.peg